One subsystem of Lactobacillus_reuteri_MM2_3_ (opencobra/cobratoolbox), a genome-scale metabolic model of Limosilactobacillus reuteri MM2-3: 6 reactions and 6 genes.

- H2O + Lactose => D-Galactose + D-glucose in the cytosol. b-galactosidase (EC 3.2.1.108, 3.2.1.23), encoded by (585517.3.peg.1059 and 585517.3.peg.1060) or 585517.3.peg.1508.
- ATP + D-Galactose => ADP + (2R,3R,4S,5R,6R)-3,4,5-trihydroxy-6-(hydroxymethyl)oxan-2-yl phosphate + H+ in the cytosol. Galactokinase, encoded by 585517.3.peg.232.
- (2R,3R,4S,5R,6R)-3,4,5-trihydroxy-6-(hydroxymethyl)oxan-2-yl phosphate + H+ + UTP <=> Diphosphate + UDP-D-galactose(2-) in the cytosol. Galactose-1-Phosphate Uridylyltransferase (EC 2.7.7.10, 2.7.7.64), encoded by 585517.3.peg.1008.
- UDPglucose <=> UDP-D-galactose(2-) in the cytosol. UDPglucose 4-Epimerase (EC 5.1.3.2), encoded by 585517.3.peg.1008.
- (2R,3R,4S,5R,6R)-3,4,5-trihydroxy-6-(hydroxymethyl)oxan-2-yl phosphate + UDPglucose <=> D-Glucose 1-phosphate + UDP-D-galactose(2-) in the cytosol. UDPglucose-Hexose-1-Phosphate Uridylyltransferase (EC 2.7.7.12), no gene assigned.
- D-Glucose 1-phosphate + H+ + UTP <=> Diphosphate + UDPglucose in the cytosol. UTP-Glucose-1-Phosphate Uridylyltransferase, encoded by 585517.3.peg.1201.

Subsystem: Galactose metabolism